AGORA2 Clostridium bolteae 90A9: Butanoate metabolism
Organism: Clostridium bolteae 90A9
9 reactions and 11 genes.

1. Acetyl-CoA:acetoacetyl-CoA transferase, reversible, EC 2.8.3.8
   Acetoacetyl-CoA + Acetate <=> Acetoacetate + Acetyl-CoA  (cytosol)
   Genes: (HMPREF1085_RS10815 or HMPREF1085_RS14835 or HMPREF1085_RS10970) and unknown gene

2. acetoin dehydrogenase complex, EC 2.3.1.190
   (R)-Acetoin + CoA + NAD+ <=> Acetaldehyde + Acetyl-CoA + H+ + NADH  (cytosol)
   Genes: HMPREF1085_RS25185 and HMPREF1085_RS25180 and HMPREF1085_RS25175 and unknown gene

3. Acetyl-CoA:butyrate-CoA transferase, reversible, EC 2.8.3.8
   Acetate + Butanoyl-CoA <=> Acetyl-CoA + Butyrate  (cytosol)
   Genes: unknown gene and (HMPREF1085_RS14835 or HMPREF1085_RS10815 or HMPREF1085_RS10970)

4. Butyrate kinase, reversible, EC 2.7.2.7
   ATP + Butyrate <=> ADP + Butanoyl phosphate  (cytosol)
   Genes: buk [WP_002573873.1] or buk [HMPREF1085_RS01065] or buk [HMPREF1085_RS25705] or buk [WP_002577753.1]

5. Phosphate butyryltransferase (EC 2.3.1.19)
   Butanoyl-CoA + phosphate <=> Butanoyl phosphate + CoA  (cytosol)
   Genes: HMPREF1085_RS25715

6. acyl-CoA dehydrogenase (butanoyl-CoA), EC 1.3.8.1
   crotonoyl-CoA(4-) + H+ + NADH <=> Butanoyl-CoA + NAD+  (cytosol)
   Genes: HMPREF1085_RS20890

7. R R butanediol dehydrogenase, EC 1.1.1.4
   R R 2 3 Butanediol + NAD+ <=> (R)-Acetoin + H+ + NADH  (cytosol)
   Genes: HMPREF1085_RS04055

8. malate decarboxylating oxidoreductase (decarboxylating), EC 1.1.1.83
   D-Malate + NAD+ => CO2 + NADH + Pyruvate  (cytosol)
   Genes: HMPREF1085_RS09060 and HMPREF1085_RS09060

9. (S,S)-Butane-2,3-diol:NAD+ oxidoreductase, EC 1.1.1.76
   (S,S)-2,3-Butanediol + NAD+ <=> (S)-Acetoin + H+ + NADH  (cytosol)
   Genes: HMPREF1085_RS04055